# Vancomycin resistance - Bacillus subtilis BSn5
KEGG pathway bsn01502
Organism: Bacillus subtilis BSn5 (Prokaryotes > Bacteria > Bacilli > Bacillus)
Derived from the reference map by orthology, which does not show that the pathway is active here.
Only part of this genome's gene assignments is listed here.
Class: Human Diseases > Drug resistance: antimicrobial

[Genes]
  mraY (BSn5_19700): phospho-N-acetylmuramoyl-pentapeptide-transferase [K01000; EC 2.7.8.13]
  BSn5_00125: alanine racemase [K01775; EC 5.1.1.1]
  BSn5_13950: alanine racemase [K01775; EC 5.1.1.1]
  ddl (BSn5_13910): D-alanyl-alanine synthetase A [K01921; EC 6.3.2.4]
  BSn5_13915: UDP-N-acetylmuramoyl-tripeptide--D-alanyl-D-alanine ligase [K01929; EC 6.3.2.10]
  murG (BSn5_19715): undecaprenyldiphospho-muramoylpentapeptide beta-N-acetylglucosaminyltransferase [K02563; EC 2.4.1.227]
  BSn5_01170: D-alanyl-D-alanine carboxypeptidase lipoprotein [K07260; EC 3.4.17.14]
